A KEGG organism pathway
Organism: Shewanella baltica OS678 (Prokaryotes > Bacteria > other Gammaproteobacteria > Shewanella)
The steps and any description are KEGG's general ones. This genome's genes are matched to them by orthology.

Reactions:
  1-Hydroxymethylnaphthalene => 1-Naphthaldehyde. 1-Hydroxymethylnaphthalene + NAD+ <=> 1-Naphthaldehyde + NADH + H+ (R06917, EC 1.1.1.1). Catalysed by S-(hydroxymethyl)glutathione dehydrogenase / alcohol dehydrogenase: Sbal678_2528; acetaldehyde dehydrogenase / alcohol dehydrogenase: Sbal678_1994; alcohol dehydrogenase: Sbal678_1379.
  (2-Naphthyl)methanol => 2-Naphthaldehyde. (2-Naphthyl)methanol + NAD+ <=> 2-Naphthaldehyde + NADH + H+ (R06927, EC 1.1.1.1). Catalysed by S-(hydroxymethyl)glutathione dehydrogenase / alcohol dehydrogenase: Sbal678_2528; acetaldehyde dehydrogenase / alcohol dehydrogenase: Sbal678_1994; alcohol dehydrogenase: Sbal678_1379.

The pathway described above: Naphthalene degradation - Shewanella baltica OS678
KEGG pathway sbt00626
Class: Metabolism > Xenobiotics biodegradation and metabolism
